mitoMAP (inclusive Mouse-GEM GPR patch) (james-os/Metabolic-pipeline): Proline synthesis
Organism: Mus musculus
4 reactions and 5 genes.

1. GLU5Km ATP + L-Glutamate --> ADP + L-Glutamyl 5-phosphate, EC 2.7.2.11
   ATP + L-Glutamate -> ADP + L-Glutamyl 5-phosphate  (mitochondrion)
   Genes: Aldh18a1 or ENSG00000059573

2. G5SDym L-Glutamyl 5-phosphate + NADPH + H+ --> L-Glutamate 5-semialdehyde + Orthophosphate + NADP+, EC 1.2.1.41
   L-Glutamyl 5-phosphate + H + NADPH <-> L-Glutamate 5-semialdehyde + NADP + Orthophosphate  (mitochondrion)
   Genes: Aldh18a1 or ENSG00000059573

3. P5CRm (S)-1-Pyrroline-5-carboxylate + NADPH + H+ --> L-Proline + NADP+, EC 1.5.1.2
   (S)-1-Pyrroline-5-carboxylate + 2 H + NADPH -> NADP + L-Proline  (mitochondrion)
   Genes: (Pycr1 or ENSG00000183010) or Pycr2

4. P5CRxm (S)-1-Pyrroline-5-carboxylate + NADH + H+ --> L-Proline + NAD+, EC 1.5.1.2, 1.5.99.8
   (S)-1-Pyrroline-5-carboxylate + 2 H + NADH -> NAD + L-Proline  (mitochondrion)
   Genes: (Pycr1 or ENSG00000183010) or Pycr2

Genes: Aldh18a1, ENSG00000059573, Pycr1, ENSG00000183010, Pycr2